One subsystem of BiGGr 562_63049, a genome-scale metabolic model of Escherichia coli (genome 562.63049): 9 reactions and 9 genes.
The model file names no subsystems; reactions are grouped by the subsystem or pathway that their identifiers have in BiGG, VMH, KEGG or MetaCyc, so a group may be only a fragment of its pathway.

- cytidine + GTP(4-) => cytidine 5'-monophosphate(2-) + GDP(3-) + hydron in the cytosol. cytidine kinase (GTP), encoded by FCEPGJIK_00149. Rhea 28162.
- 2'-deoxyuridine + hydrogenphosphate <=> 2-deoxy-alpha-D-ribose 1-phosphate(2-) + uracil in the cytosol. deoxyuridine phosphorylase, encoded by FCEPGJIK_01087 or FCEPGJIK_01085. Rhea 22824.
- 2'-deoxyadenosine + hydrogenphosphate <=> 2-deoxy-alpha-D-ribose 1-phosphate(2-) + adenine in the cytosol. purine-nucleoside phosphorylase (Deoxyadenosine), encoded by FCEPGJIK_01085. Rhea 27742.
- ATP(4-) + uridine => ADP(3-) + hydron + uridine 5'-monophosphate(2-) in the cytosol. uridine kinase (ATP:Uridine), encoded by FCEPGJIK_00149. Rhea 16825.
- GTP(4-) + water => guanosine 5'-monophosphate(2-) + hydron + diphosphate(3-) in the cytosol. Nucleoside triphosphate pyrophosphorylase (gtp), encoded by FCEPGJIK_00968 or FCEPGJIK_02865. Rhea 29391.
- ADP-D-ribose(2-) + water => adenosine 5'-monophosphate(2-) + 2 hydron + D-ribofuranose 5-phosphate(2-) in the cytosol. ADPribose diphosphatase, encoded by FCEPGJIK_02215 or FCEPGJIK_02553. Rhea 10412.
- water + ITP(4-) => hydron + IMP(2-) + diphosphate(3-) in the cytosol. Nucleoside triphosphate pyrophosphorylase (itp), encoded by FCEPGJIK_02701. Rhea 29399.
- water + XTP(4-) => hydron + diphosphate(3-) + 5'-xanthylate(2-) in the cytosol. Nucleoside triphosphate pyrophosphorylase (xtp), encoded by FCEPGJIK_02701. Rhea 28610.
- ATP(4-) + pyridoxaminium(1+) => ADP(3-) + hydron + pyridoxamine 5'-phosphate(1-) in the cytosol. pyridoxamine kinase, encoded by FCEPGJIK_03218. Rhea 25104.

Genes: FCEPGJIK_00149, FCEPGJIK_01087, FCEPGJIK_01085, FCEPGJIK_00968, FCEPGJIK_02865, FCEPGJIK_02215, FCEPGJIK_02553, FCEPGJIK_02701, FCEPGJIK_03218

Subsystem: Nucleotide Metabolism